Phospholipid Biosynthesis CL(10:0/16:0/16:1(11Z)/28:0) (PW756781)

Organism: Escherichia coli
Category: Metabolic

Description
Phospholipids are membrane components in E. coli. The major phospholipids of E. coli are phosphatidylethanolamine, phosphatidylglycerol and cardiolipin. All phospholipids contain sn-glycerol-3-phosphate esterified with fatty acids at the sn-1 and sn-2 positions. The reaction starts from a glycerone phosphate (dihydroxyacetone phosphate) produced in glycolysis. The glycerone phosphate is transformed to a sn-glycerol 3-phosphate (glycerol 3 phosphate) by NADPH driven glycerol-3-phosphate dehydrogenase. Sn-glycerol 3-phosphate is transformed to a 1-acyl-sn-glycerol 3-phosphate(1-oleyl-2-lyso-phosphatidate , 1-palmitoylglycerol 3-phosphate , 1-stearoyl-sn-glycerol 3-phosphate). This can be achieve by a sn-glycerol-3-phosphate 1-0-acyltransferase that interacts either with a long-chain acyl-CoA or with an acyl-[acp]. The 1-acyl-sn-glycerol 3-phosphate is transformed into a 1,2-diacyl-sn-glycerol 3-phosphate through a 1-acylglycerol-3-phosphate O-acyltransferase. This compound is then converted into a CPD-diacylglycerol through a CTP (phosphatidate cytididyltransferase. CPD-diacylglycerol can be transformed either to a L-1-phosphatidylserine or a L-1-phosphatidylglycerol-phosphate through a phosphatidylserine synthase or a phosphatidylglycerophosphate synthase respectively. The L-1-phosphatidylserine transforms into L-1-phosphatidylethanolamine through a phosphatidylserine decarboxylase, o the other hand L-1-phosphatidylglycerol-phosphate gets transformed into a L-1-phosphatidyl-glycerol through a phosphatidylglycerophosphatase. These 2 products combines produce a cardiolipin and a ethanolamine. The L-1 phosphatidyl-glycerol can also interact with cardiolipin synthase resulting in a glycerol and a cardiolipin.

References
PMID 26443744